Fatty acid activation in an organism or community that the file does not name
Subsystem of JX_bin_8_pep (JianfengLiu1/Biohydrogen_GEMs_iMeta), a genome-scale metabolic model of an organism or community that the file does not name. It holds 3 reactions and 1 gene.
The model file names no subsystems; reactions are grouped by the subsystem or pathway that their identifiers have in BiGG, VMH, KEGG or MetaCyc, so a group may be only a fragment of its pathway.

1. Fatty acid  CoA ligase  hexadecanoate (FACOAL160), EC 6.2.1.3
   ATP + CoA + Hexadecanoate (n-C16:0) -> AMP + Palmitoyl-CoA (n-C16:0CoA) + Diphosphate  (cytosol)
   Genes: JX_bin_8_GM000776
   Rhea 30751, 30752; KEGG R01280; MetaNetX MNXR99153

2. Fatty acid  CoA ligase  hexadecenoate (FACOAL161)
   ATP + CoA + Hexadecenoate (n-C16:1) -> AMP + Hexadecenoyl-CoA (n-C16:1CoA) + Diphosphate  (cytosol)
   Genes: JX_bin_8_GM000776
   MetaNetX MNXR99156

3. Fatty acid  CoA ligase  octadecenoate (FACOAL181)
   ATP + CoA + Octadecenoate (n-C18:1) -> AMP + Octadecenoyl-CoA (n-C18:1CoA) + Diphosphate  (cytosol)
   Genes: JX_bin_8_GM000776
   MetaNetX MNXR99168